One subsystem of blankName (saracardoso/Metabolic_Models), a genome-scale metabolic model of Homo sapiens: 21 reactions and 24 genes.

- AMP + phytanoyl-CoA + PPi <=> ATP + CoA + phytanic acid in the cytosol. MAR03480 (EC 6.2.1.24), encoded by SLC27A2. PMID 11356164, 11356164.
- AMP + phytanoyl-CoA + PPi <=> ATP + CoA + phytanic acid in the peroxisome. MAR03482 (EC 6.2.1.24), encoded by SLC27A2. PMID 11356164, 11356164, 10198260.
- AKG + O2 + phytanoyl-CoA => 2-hydroxyphytanoyl-CoA + CO2 + succinate in the peroxisome. MAR03484 (EC 1.14.11.18), encoded by PHYH. PMID 8954107, 8954107, 16186124, 11555634.
- 2-hydroxyphytanoyl-CoA => 2(S)-pristanal + formyl-CoA in the peroxisome. MAR03486 (EC 4.1.-.-), encoded by HACL1 or KRTAP11-1. PMID 10468558, 10468558, 9166898.
- 2(S)-pristanal + H2O + NAD+ => (2R,6S,10S)-pristanate + 2 H+ + NADH in the peroxisome. MAR03488 (EC 1.14.11.18), encoded by PHYH. PMID 9662422, 9662422, 11356164, 11356164.
- (2R,6S,10S)-pristanate + ATP + CoA <=> (2S)-pristanoyl-CoA + AMP + PPi in the peroxisome. MAR03489 (EC 6.2.1.3), encoded by ACSL4 or ACSBG1 or ACOT2 or ACSL3 or ACSBG2 or SLC27A2 or ACSL1 or ACSL6 or ACOT4 or ACSL5 or MEIKIN. PMID 11356164, 11356164.
- (2S)-pristanoyl-CoA + O2 => H2O2 + trans-2,3-dehydropristanoyl-CoA in the peroxisome. MAR03498 (EC 1.3.3.6), encoded by ACOX3 or ACOX1. PMID 11356164, 9271077, 11356164, 8387517, 8943006, 15599942.
- H2O + trans-2,3-dehydropristanoyl-CoA => 3-hydroxypristanoyl-CoA in the peroxisome. MAR03501 (EC 4.2.1.17), encoded by HADHA and EHHADH and ECI1 and ECI2. PMID 11060359, 16385454, 8902629, 9089413.
- 3-hydroxypristanoyl-CoA + NAD+ => 3-ketopristanoyl-CoA + H+ + NADH in the peroxisome. MAR03503 (EC 1.1.1.35, 1.1.1.211), encoded by ACAA1 and EHHADH and HSD17B4. PMID 11060359, 16385454, 8902629, 9089413.
- 3-ketopristanoyl-CoA + CoA => 4,8,12-trimethyltridecanoyl-CoA + propanoyl-CoA in the peroxisome. MAR03505 (EC 2.3.1.154), encoded by ACAA1 and MYO5B. PMID 10706581, 16685654.
- 4,8,12-trimethyltridecanoyl-CoA + O2 => (4R,8R,12R)-trimethyl-(2E)-tridecenoyl-CoA + H2O2 in the peroxisome. MAR03506 (EC 1.3.3.6), encoded by ACOX3 or ACOX1. PMID 11356164, 9271077, 11356164, 9271077, 9469587.
- (4R,8R,12R)-trimethyl-(2E)-tridecenoyl-CoA + H2O => 3(R)-hydroxy-(4R,8R,12R)-trimethyl-tridecanoyl-CoA in the peroxisome. MAR03508 (EC 4.2.1.17), encoded by HADHA and EHHADH and ECI1 and ECI2. PMID 11060359, 11060359.
- 3(R)-hydroxy-(4R,8R,12R)-trimethyl-tridecanoyl-CoA + NAD+ => 3-oxo-(4R,8R,12R)-trimethyl-tridecanoyl-CoA + H+ + NADH in the peroxisome. MAR03509 (EC 1.1.1.35, 1.1.1.211), encoded by ACAA1 and EHHADH and HSD17B4. PMID 11060359, 11060359.
- 3-oxo-(4R,8R,12R)-trimethyl-tridecanoyl-CoA + CoA => (2R,6R,10R)-trimethyl-hendecanoyl-CoA + acetyl-CoA in the peroxisome. MAR03510 (EC 2.3.1.16), encoded by ACAA1 and MYO5B. PMID 11060359, 11060359.
- (2R,6R,10R)-trimethyl-hendecanoyl-CoA => (2S,6R,10R)-trimethyl-hendecanoyl-CoA in the peroxisome. MAR03511 (EC 5.1.99.4), encoded by AMACR. PMID 11060359, 11060359.
- (2S,6R,10R)-trimethyl-hendecanoyl-CoA + O2 => (2S,6R,10R)-trimethyl-(2E)-hendecenoyl-CoA + H2O2 in the peroxisome. MAR03512 (EC 1.3.3.6), encoded by ACOX3 or ACOX1. PMID 11356164, 9271077, 11356164, 9271077.
- (2S,6R,10R)-trimethyl-(2E)-hendecenoyl-CoA + H2O => 3(R)-hydroxy-(2S,6R,10)-trimethyl-hendecanoyl-CoA in the peroxisome. MAR03513 (EC 4.2.1.17), encoded by HADHA and EHHADH and ECI1 and ECI2. PMID 11060359, 11060359.
- 3(R)-hydroxy-(2S,6R,10)-trimethyl-hendecanoyl-CoA + NAD+ => 3-oxo-(2S,6R,10R)-trimethyl-hendecanoyl-CoA + H+ + NADH in the peroxisome. MAR03514 (EC 1.1.1.35, 1.1.1.211), encoded by ACAA1 and EHHADH and HSD17B4. PMID 11060359, 11060359.
- 3-oxo-(2S,6R,10R)-trimethyl-hendecanoyl-CoA + CoA => 4(R),8-dimethyl-nonanoyl-CoA + propanoyl-CoA in the peroxisome. MAR03515 (EC 2.3.1.154), encoded by ACAA1 and MYO5B. PMID 11060359, 11060359.
- (2R)-pristanoyl-CoA => (2S)-pristanoyl-CoA in the peroxisome. MAR03491 (EC 5.1.99.4), encoded by AMACR. PMID 11060344, 11060359, 7649182. Closed in the default model.
- (2R)-pristanoyl-CoA + AMP + PPi => ATP + CoA + pristanic acid in the peroxisome. MAR03493 (EC 6.2.1.-), encoded by SLC27A2. PMID 11356164, 11356164, 10198260. Closed in the default model.

Genes: SLC27A2, PHYH, HACL1, KRTAP11-1, ACSL4, ACSBG1, ACOT2, ACSL3, ACSBG2, ACSL1, ACSL6, ACOT4, ACSL5, MEIKIN, AMACR, ACOX3, ACOX1, HADHA, EHHADH, ECI1, ECI2, ACAA1, HSD17B4, MYO5B

Subsystem: Beta oxidation of phytanic acid (peroxisomal)